# Cardiolipin Biosynthesis CL(16:0/17:0/18:0/a-21:0) (SMP0223810)

Organism: Homo sapiens
Category: Metabolite Pathway / Metabolic

## Description
Cardiolipin (CL) is an important component of the inner mitochondrial membrane where it constitutes about 20% of the total lipid composition. It is essential for the optimal function of numerous enzymes that are involved in mitochondrial energy metabolism (Wikipedia). Cardiolipin biosynthesis occurs mainly in the mitochondria, but there also exists an alternative synthesis route for CDP-diacylglycerol that takes place in the endoplasmic reticulum. This second route may supplement this pathway. All membrane-localized enzymes are coloured dark green in the image. First, dihydroxyacetone phosphate (or glycerone phosphate) from glycolysis is used by the cytosolic enzyme glycerol-3-phosphate dehydrogenase [NAD(+)] to synthesize sn-glycerol 3-phosphate. Second, the mitochondrial outer membrane enzyme glycerol-3-phosphate acyltransferase esterifies an acyl-group to the sn-1 position of sn-glycerol 3-phosphate to form 1-acyl-sn-glycerol 3-phosphate (lysophosphatidic acid or LPA). Third, the enzyme 1-acyl-sn-glycerol-3-phosphate acyltransferase converts LPA into phosphatidic acid (PA or 1,2-diacyl-sn-glycerol 3-phosphate) by esterifying an acyl-group to the sn-2 position of the glycerol backbone. PA is then transferred to the inner mitochondrial membrane to continue cardiolipin synthesis. Fourth, magnesium-dependent phosphatidate cytidylyltransferase catalyzes the conversion of PA into CDP-diacylglycerol. Fifth, CDP-diacylglycerol--glycerol-3-phosphate 3-phosphatidyltransferase synthesizes phosphatidylglycerophosphate (PGP). Sixth, phosphatidylglycerophosphatase and protein-tyrosine phosphatase dephosphorylates PGP to form phosphatidylglycerol (PG). Last, cardiolipin synthase catalyzes the synthesis of cardiolipin by transferring a phosphatidyl group from a second CDP-diacylglycerol to PG. It requires a divalent metal cation cofactor.

## References
PMID 16678169, PMID 21173190, PMID 22409430, PMID 16460752, PMID 24549054, PMID 7772607, PMID 14702039, PMID 17974005